One subsystem of CAG-269_sp904384245 (ParkinsonLab/Chicken_microbiome), a genome-scale metabolic model of an organism or community that the file does not name: 3 reactions and 3 genes.

- H+ + Pyruvate + Glyceraldehyde3-phosphate => CO2 + 1-deoxy-D-xylulose5-phosphate in the cytosol. 1-Deoxy-D-xylulose-5-phosphate pyruvate-lyase (carboxylating) (EC 2.2.1.7, 4.1.3.37), encoded by k141_90_6201_4363.
- L-Cysteine + a [ThiI sulfur-carrier protein]-L-cysteine => L-Alanine + a ThiI persulfide in the cytosol. RXN-9787 (EC 2.8.1.7), encoded by k141_119_1329_178 or k141_341_4477_3542.
- 2 Reducedferredoxin + a ThiI persulfide + Adenylated-ThiS-Proteins => AMP + 2 Oxidizedferredoxin + a [ThiI sulfur-carrier protein]-L-cysteine + C-terminal Gly-NH-CH(2)-C(O)SH residue in the cytosol. RXN-9788 (EC 2.8.1.7), encoded by k141_119_1329_178 or k141_341_4477_3542.

Subsystem: thiazole component of thiamine diphosphate biosynthesis I